Cysteine and methionine metabolism in an organism or community that the file does not name
Subsystem of bin35.fa_assembly.RAST.mdl (vicru93/Community-scale-metabolic-modelling-in-AD), a genome-scale metabolic model of an organism or community that the file does not name. It holds 16 reactions and 17 genes.
The model file names no subsystems; reactions are grouped by the subsystem or pathway that their identifiers have in BiGG, VMH, KEGG or MetaCyc, so a group may be only a fragment of its pathway.

1. O3-acetyl-L-serine:hydrogen-sulfide 2-amino-2-carboxyethyltransferase, EC 2.5.1.65, 2.5.1.47
   H2S + O-Acetyl-L-serine → Acetate + L-Cysteine  (cytosol)
   Genes: bin35.fa_assembly.RAST.CDS.620 and bin35.fa_assembly.RAST.CDS.620_mRNA

2. L-Cysteine:2-oxoglutarate aminotransferase, EC 2.6.1.1, 2.6.1.3
   2-Oxoglutarate + L-Cysteine ⇌ L-Glutamate + Mercaptopyruvate  (cytosol)
   Genes: bin35.fa_assembly.RAST.CDS.2074_mRNA and bin35.fa_assembly.RAST.CDS.2074

3. L-Cysteate:2-oxoglutarate aminotransferase, EC 2.6.1.1
   2-Oxoglutarate + L-Cysteate ⇌ L-Glutamate + 3-Sulfopyruvate  (cytosol)
   Genes: bin35.fa_assembly.RAST.CDS.2074_mRNA and bin35.fa_assembly.RAST.CDS.2074

4. 2-keto-4-methylthiobutyrate transamination, EC 2.6.1.57, 2.6.1.5
   L-Glutamate + 4-methylthio 2-oxobutyrate → 2-Oxoglutarate + L-Methionine  (cytosol)

5. L-methionine:oxidized-thioredoxin S-oxidoreductase, EC 1.8.4.14, 1.8.4.13
   H2O + L-Methionine + trdox ⇌ L-Methionine S-oxide + trdrd  (cytosol)
   Genes: bin35.fa_assembly.RAST.CDS.1845

6. O-acetyl-L-homoserine acetate-lyase (L-homocysteine forming)
   H2S2O3 + O-Acetyl-L-homoserine + trdrd → Acetate + H+ + Sulfite + Homocysteine + trdox  (cytosol)
   Genes: bin35.fa_assembly.RAST.CDS.195

7. 5-Methyltetrahydrofolate:L-homocysteine S-methyltransferase, EC 2.1.1.13
   Homocysteine + 5-Methyltetrahydrofolate ⇌ L-Methionine + Tetrahydrofolate  (cytosol)
   Genes: bin35.fa_assembly.RAST.CDS.1024 and bin35.fa_assembly.RAST.CDS.1024_mRNA

8. O-Succinyl-L-homoserine succinate-lyase (adding cysteine), EC 2.5.1.48, 4.2.99.9
   L-Cysteine + O-Succinyl-L-homoserine → Succinate + H+ + (2R)-2-azaniumyl-4-{[(2R)-2-azaniumyl-2-carboxylatoethyl]sulfanyl}butanoate  (cytosol)
   Genes: bin35.fa_assembly.RAST.CDS.195

9. O4-succinyl-L-homoserine:hydrogen sulfide S-(3-amino-3-carboxypropyl)transferase, EC 2.5.1.-, 2.5.1.48
   H2S + O-Succinyl-L-homoserine → Succinate + Homocysteine  (cytosol)
   Genes: bin35.fa_assembly.RAST.CDS.195

10. O-acetyl-L-homoserine:hydrogen sulfide S-(3-amino-3-carboxypropyl)transferase, EC 4.2.99.10, 2.5.1.49
   H2S + O-Acetyl-L-homoserine → Acetate + Homocysteine  (cytosol)
   Genes: bin35.fa_assembly.RAST.CDS.195

11. S-adenosyl-L-methionine carboxy-lyase [(5-deoxy-5-adenosyl)(3-aminopropyl)methylsulfonium-forming], EC 4.1.1.50
   S-Adenosyl-L-methionine + H+ → CO2 + S-Adenosylmethioninamine  (cytosol)
   Genes: bin35.fa_assembly.RAST.CDS.1654

12. S-Adenosylmethioninamine:putrescine 3-aminopropyltransferase, EC 2.5.1.16
   Putrescine + S-Adenosylmethioninamine → H+ + 5-Methylthioadenosine + Spermidine  (cytosol)
   Genes: bin35.fa_assembly.RAST.CDS.1664_mRNA and bin35.fa_assembly.RAST.CDS.2068 and bin35.fa_assembly.RAST.CDS.1664 and bin35.fa_assembly.RAST.CDS.2068_mRNA

13. S-methyl-5'-thioadenosine:phosphate S-methyl-5-thio-alpha-D-ribosyl-transferase, EC 2.4.2.28
   Phosphate + 5-Methylthioadenosine ⇌ Adenine + methylthioribose-1-phosphate  (cytosol)
   Genes: bin35.fa_assembly.RAST.CDS.1916 and bin35.fa_assembly.RAST.CDS.1916_mRNA

14. 5-Methylthio-5-deoxy-D-ribose-1-phosphate ketol-isomerase, EC 5.3.1.23
   methylthioribose-1-phosphate ⇌ methylthioribulose-1-phosphate  (cytosol)
   Genes: bin35.fa_assembly.RAST.CDS.1917_mRNA and bin35.fa_assembly.RAST.CDS.1917

15. S-Methyl-5-thio-D-ribulose-1-phosphate hydro-lyase, EC 4.2.1.109
   methylthioribulose-1-phosphate → 2,3-diketo5-methylthio-1-phosphopentane + H2O  (cytosol)

16. S-Adenosyl-L-homocysteine hydrolase, EC 3.3.1.1
   H2O + S-Adenosyl-homocysteine → Homocysteine + Adenosine  (cytosol)